pentose phosphate pathway (partial) in an organism or community that the file does not name
Subsystem of 180_genome (pavan-kumar-s/community_modelling), a genome-scale metabolic model of an organism or community that the file does not name. It holds 11 reactions and 2 genes.

- D-Ribulose5-phosphate <=> D-Xylulose5-phosphate in the cytosol. D-Ribulose-5-phosphate 3-epimerase (EC 5.1.3.1), encoded by NODE_1_243214_243816.
- D-fructose-6-phosphate + Glyceraldehyde3-phosphate <=> D-Xylulose5-phosphate + D-Erythrose4-phosphate in the cytosol. D-Fructose 6-phosphate:D-glyceraldehyde-3-phosphate glycolaldehyde transferase (EC 2.2.1.1), encoded by NODE_1_1847956_1845983.
- Glyceraldehyde3-phosphate + Sedoheptulose7-phosphate <=> ribose-5-phosphate + D-Xylulose5-phosphate in the cytosol. Sedoheptulose-7-phosphate:D-glyceraldehyde-3-phosphate glycolaldehyde transferase (EC 2.2.1.1), encoded by NODE_1_1847956_1845983.
- ribose-5-phosphate + Aminofructose 6-phosphate <=> Sedoheptulose7-phosphate + Iminoerythrose 4-phosphate in the cytosol. sedoheptulose-7-phosphate:D-glyceraldehyde-3-phosphate glycolaldehydetransferase (EC 2.2.1.1), encoded by NODE_1_1847956_1845983.
- TPP + Sedoheptulose7-phosphate <=> ribose-5-phosphate + 2-(1,2-Dihydroxyethyl)-TPP in the cytosol. D-Sedoheptulose-7-phosphate:thiamin diphosphate glycolaldehydetransferase (EC 2.2.1.1), encoded by NODE_1_1847956_1845983.
- TPP + D-Xylulose5-phosphate <=> Glyceraldehyde3-phosphate + 2-(1,2-Dihydroxyethyl)-TPP in the cytosol. D-xylulose-5-phosphate:thiamin diphosphate glycolaldehydetransferase (EC 2.2.1.1), encoded by NODE_1_1847956_1845983.
- Glyceraldehyde3-phosphate + Sedoheptulose7-phosphate <=> D-Xylulose5-phosphate + alpha-D-Ribose 5-phosphate in the cytosol. Sedoheptulose-7-phosphate:D-glyceraldehyde-3-phosphate glycolaldehyde transferase (EC 2.2.1.1), encoded by NODE_1_1847956_1845983.
- Glyceraldehyde3-phosphate + 6-O-phosphonato-beta-D-fructofuranose <=> D-Xylulose5-phosphate + D-Erythrose4-phosphate in the cytosol. beta-D-Fructose 6-phosphate:D-glyceraldehyde-3-phosphate glycolaldehyde transferase (EC 2.2.1.1), encoded by NODE_1_1847956_1845983.
- Aminofructose 6-phosphate + alpha-D-Ribose 5-phosphate <=> Sedoheptulose7-phosphate + Iminoerythrose 4-phosphate in the cytosol. sedoheptulose-7-phosphate:D-glyceraldehyde-3-phosphate glycolaldehydetransferase (EC 2.2.1.1), encoded by NODE_1_1847956_1845983.
- TPP + Sedoheptulose7-phosphate <=> 2-(1,2-Dihydroxyethyl)-TPP + alpha-D-Ribose 5-phosphate in the cytosol. D-Sedoheptulose-7-phosphate:thiamin diphosphate glycolaldehydetransferase (EC 2.2.1.1), encoded by NODE_1_1847956_1845983.
- L-ribulose-5-phosphate <=> L-Xylulose 5-phosphate in the cytosol. Ribulose Phosphate 3 Epimerase (EC 5.1.3.1), encoded by NODE_1_243214_243816.

Genes: NODE_1_1847956_1845983, NODE_1_243214_243816